Sesquiterpenoid and triterpenoid biosynthesis in Cellulosimicrobium cellulans
Subsystem of 1710.44 (emmamglass/ProbioticsAndWomensHealth), a genome-scale metabolic model of Cellulosimicrobium cellulans. It holds 5 reactions and 1 gene.
The model file names no subsystems; reactions are grouped by the subsystem or pathway that their identifiers have in BiGG, VMH, KEGG or MetaCyc, so a group may be only a fragment of its pathway.
Identifiers like sge:DWG14_02916 are KEGG genes, often of other species, which seem to stand in for this genome's matching genes.

reaction | equation | compartment | EC | gene rule | PMID
(+)-Epi-Isozizaene,Nadph:Oxygen Oxidoreductase (5S-Hydroxylating) | epi-Isozizaene + NADPH + O2 + H+ <=> (5S)-Albaflavenol + H2O + NADP | cytosol | 1.14.13.106 | sge:DWG14_02916 | -
(5S)-Albaflavenol,Nadph:Oxygen 5-Oxidoreductase | NADPH + O2 + H+ + (5S)-Albaflavenol <=> Albaflavenone + 2 H2O + NADP | cytosol | 1.14.13.106 | sge:DWG14_02916 | -
(5R)-Albaflavenol,Nadph:Oxygen 5-Oxidoreductase | NADPH + O2 + H+ + (5R)-Albaflavenol <=> 2 H2O + NADP + Albaflavenone | cytosol | 1.14.13.106 | sge:DWG14_02916 | -
(+)-Epi-Isozizaene,Nadph:Oxygen Oxidoreductase (5R-Hydroxylating) | NADPH + O2 + H+ + epi-Isozizaene <=> (5R)-Albaflavenol + H2O + NADP | cytosol | 1.14.13.106 | sge:DWG14_02916 | -
(2E,6E)-Farnesyl-Diphosphate Diphosphate-Lyase [(E)-Beta-Farnesene-Forming] | Farnesyldiphosphate => beta-Farnesene + PPi + H+ | cytosol | 4.2.3.47 | sge:DWG14_02916 | -